One subsystem of Block_7_Print_Model (tkn-tub/bioelectrodynamics), a genome-scale metabolic model of Homo sapiens: 4 reactions and 1 gene.
The model file names no subsystems; reactions are grouped by the subsystem or pathway that their identifiers have in BiGG, VMH, KEGG or MetaCyc, so a group may be only a fragment of its pathway.

1. Pyridoxine 5'-Phosphate Oxidase, EC 1.4.3.5
   Oxygen + Pyridoxine 5-Phosphate -> Hydrogen Peroxide + Pyridoxal 5-Phosphate  (cytoplasm)
   Genes: PNPO

2. Pyridoxamine 5'-Phosphate Oxidase, EC 1.4.3.5
   H2O + Oxygen + Pyridoxamine 5-Phosphate -> Hydrogen Peroxide + Ammonium + Pyridoxal 5-Phosphate  (cytoplasm)
   Genes: PNPO

3. Pyridoxamine:Oxygen Oxidoreductase (Deaminating), EC 1.4.3.5
   H2O + Oxygen + Pyridoxamine -> Hydrogen Peroxide + Ammonium + Pyridoxal  (cytoplasm)
   Genes: PNPO

4. Pyridoxine:Oxygen Oxidoreductase (Deaminating), EC 1.1.3.12
   Oxygen + Pyridoxine -> Hydrogen Peroxide + Pyridoxal  (cytoplasm)
   Genes: PNPO

Subsystem: Vitamin B6 metabolism